EMBL GEMs Campylobacter upsaliensis DSM 5365: Oxidative Phosphorylation
Organism: Campylobacter upsaliensis DSM 5365
10 reactions and 6 genes.
The model file names no subsystems; reactions are grouped by the subsystem or pathway that their identifiers have in BiGG, VMH, KEGG or MetaCyc, so a group may be only a fragment of its pathway.

- 2 H+ [cytosol] + 0.5 O2 [cytosol] + Ubiquinol-8 [cytosol] → H2O [cytosol] + Ubiquinone-8 [cytosol] + 2 H+ [extracellular space]. Cytochrome oxidase bd (ubiquinol-8: 2 protons), encoded by WP_027304353.1 and WP_027304354.1.
- 2 H+ [cytosol] + 0.5 O2 [cytosol] + Ubiquinol-8 [cytosol] → H2O [cytosol] + Ubiquinone-8 [cytosol] + 2 H+ [periplasm]. Cytochrome oxidase bd (ubiquinol-8: 2 protons) (periplasm), encoded by WP_027304353.1 and WP_027304354.1.
- L-Lactate + Ubiquinone-8 → Pyruvate + Ubiquinol-8 in the cytosol. L-Lactate dehydrogenase (ubiquinone) (EC 1.1.2.3), encoded by WP_027304301.1 and WP_027304302.1 and WP_027304303.1.
- H+ + NADPH + Ubiquinone-8 → NADP+ + Ubiquinol-8 in the cytosol. NADPH Quinone Reductase (Ubiquinone-8), encoded by WP_027304733.1.
- H+ + NADPH + Oxidized thioredoxin → NADP+ + Reduced thioredoxin in the cytosol. Thioredoxin reductase (NADPH) (EC 1.8.1.9), no gene assigned.
- 2 H+ [cytosol] + Menaquinol 8 [cytosol] + 0.5 O2 [cytosol] → H2O [cytosol] + Menaquinone 8 [cytosol] + 2 H+ [periplasm]. Cytochrome oxidase bd (menaquinol-8: 2 protons) (periplasm), encoded by WP_027304353.1 and WP_027304354.1.
- L-Lactate + Menaquinone 8 → Menaquinol 8 + Pyruvate in the cytosol. L-Lactate dehydrogenase (menaquinone) (EC 1.1.2.3), encoded by WP_027304301.1 and WP_027304302.1 and WP_027304303.1.
- H+ + Menaquinone 8 + NADPH → Menaquinol 8 + NADP+ in the cytosol. NADPH Quinone Reductase (Menaquinone-8), encoded by WP_027304733.1.
- 2-Demethylmenaquinone 8 + H+ + NADPH → 2-Demethylmenaquinol 8 + NADP+ in the cytosol. NADPH Quinone Reductase (2-Demethylmenaquinone-8), encoded by WP_027304733.1.
- 2-Demethylmenaquinol 8 [cytosol] + 2 H+ [periplasm] + Thiosulfate [periplasm] → 2-Demethylmenaquinone 8 [cytosol] + 2 H+ [cytosol] + Hydrogen sulfide [periplasm] + Sulfite [periplasm]. Thiosulfate Dehydrogenase Demethylmenaquinol 8  periplasm, no gene assigned.